Tyrosine, Tryptophan, and Phenylalanine Metabolism in an organism or community that the file does not name
Subsystem of SRR9222086.asm1 (Gibbons-Lab/2021_microbiome_course_data), a genome-scale metabolic model of an organism or community that the file does not name. It holds 20 reactions and 23 genes.
The model file names no subsystems; reactions are grouped by the subsystem or pathway that their identifiers have in BiGG, VMH, KEGG or MetaCyc, so a group may be only a fragment of its pathway.

- H2O + 2 Phenylacetamide -> Ammonium + Phenylacetic acid in the cytosol. Amidase (EC 3.5.1.11, 3.5.1.4), encoded by k141_235_55.
- Anthranilate + 5-Phospho-alpha-D-ribose 1-diphosphate -> Diphosphate + N-(5-Phospho-D-ribosyl)anthranilate in the cytosol. Anthranilate phosphoribosyltransferase (EC 2.4.2.18), no gene assigned.
- N-(5-Phospho-D-ribosyl)anthranilate -> 1-(2-Carboxyphenylamino)-1-deoxy-D-ribulose 5-phosphate in the cytosol. Phosphoribosylanthranilate isomerase (irreversible) (EC 5.3.1.24), encoded by k141_55_48.
- 1-(2-Carboxyphenylamino)-1-deoxy-D-ribulose 5-phosphate + H+ -> C'-(3-Indolyl)-glycerol 3-phosphate + CO2 + H2O in the cytosol. Indole-3-glycerol-phosphate synthase (EC 4.1.1.48), no gene assigned.
- C'-(3-Indolyl)-glycerol 3-phosphate + L-Serine -> Glyceraldehyde 3-phosphate + H2O + L-Tryptophan in the cytosol. Tryptophan synthase (indoleglycerol phosphate) (EC 4.2.1.20), encoded by k141_19_3.
- C'-(3-Indolyl)-glycerol 3-phosphate -> Glyceraldehyde 3-phosphate + Indole in the cytosol. Tryptophan synthase (indoleglycerol phosphate) (EC 4.1.2.8, 4.2.1.20), encoded by k141_19_3.
- Indole + L-Serine -> H2O + L-Tryptophan in the cytosol. Tryptophan synthase (indole) (EC 4.2.1.122, 4.2.1.20), encoded by k141_19_3.
- D-Erythrose 4-phosphate + H2O + Phosphoenolpyruvate -> 2-Dehydro-3-deoxy-D-arabino-heptonate 7-phosphate + Phosphate in the cytosol. 3-deoxy-D-arabino-heptulosonate 7-phosphate synthetase (EC 2.5.1.54), encoded by k141_198_34 or k141_198_7 or k141_216_33 or k141_7_27.
- 2-Dehydro-3-deoxy-D-arabino-heptonate 7-phosphate -> 3-Dehydroquinate + Phosphate in the cytosol. 3-dehydroquinate synthase (EC 4.2.3.4), encoded by k141_124_4 or k141_216_36.
- 3-Dehydroquinate -> 3-Dehydroshikimate + H2O in the cytosol. 3-dehydroquinate dehydratase, irreversible (EC 4.2.1.10), encoded by k141_195_3 or k141_198_85 or k141_216_36 or k141_79_6.
- 3-Dehydroshikimate + H+ + NADPH <-> NADP+ + Shikimate in the cytosol. Shikimate dehydrogenase (EC 1.1.1.25, 1.1.1.282), encoded by k141_198_90 or k141_216_36.
- ATP + Shikimate -> ADP + H+ + Shikimate 5-phosphate in the cytosol. Shikimate kinase (EC 2.7.1.71), encoded by k141_124_4 or k141_124_5 or k141_216_36.
- Phosphoenolpyruvate + Shikimate 5-phosphate <-> 5-O-(1-Carboxyvinyl)-3-phosphoshikimate + Phosphate in the cytosol. 3-phosphoshikimate 1-carboxyvinyltransferase (EC 2.5.1.19), encoded by k141_216_35 or k141_216_36.
- 5-O-(1-Carboxyvinyl)-3-phosphoshikimate -> Chorismate + Phosphate in the cytosol. Chorismate synthase (EC 4.2.3.5), encoded by k141_237_52.
- Chorismate -> Prephenate in the cytosol. Chorismate mutase (EC 5.4.99.5), encoded by k141_216_33 or k141_7_27.
- NAD+ + Prephenate -> 3-(4-Hydroxyphenyl)pyruvate + CO2 + NADH in the cytosol. Prephenate dehydrogenase (EC 1.3.1.12), encoded by k141_216_35.
- 2-Oxoglutarate + L-Tyrosine <-> 3-(4-Hydroxyphenyl)pyruvate + L-Glutamate in the cytosol. Tyrosine transaminase (EC 2.6.1.1, 2.6.1.5, 2.6.1.57, 2.6.1.9), encoded by k141_125_13 or k141_162_1 or k141_216_34 or k141_229_38 or k141_47_115 or k141_55_49.
- 3-(4-Hydroxyphenyl)pyruvate + L-Glutamate -> 2-Oxoglutarate + L-Tyrosine in the cytosol. Tyrosine transaminase  irreversible (EC 2.6.1.1, 2.6.1.5, 2.6.1.57, 2.6.1.9), encoded by k141_216_34 or k141_229_38 or k141_7_39.
- 2-Oxoglutarate + L-Phenylalanine <-> L-Glutamate + Phenylpyruvate in the cytosol. Phenylalanine transaminase (EC 2.6.1.1, 2.6.1.5, 2.6.1.57, 2.6.1.9), encoded by k141_125_13 or k141_162_1 or k141_216_34 or k141_229_38 or k141_47_115 or k141_55_49 or k141_7_39.
- H+ + Prephenate -> CO2 + H2O + Phenylpyruvate in the cytosol. Prephenate dehydratase (EC 4.2.1.51, 4.2.1.91), encoded by k141_216_33.

Genes: k141_235_55, k141_216_33, k141_7_27, k141_237_52, k141_198_34, k141_198_7, k141_124_4, k141_216_36, k141_195_3, k141_198_85, k141_79_6, k141_125_13, k141_162_1, k141_216_34, k141_229_38, k141_47_115, k141_55_49, k141_7_39, k141_216_35, k141_55_48, k141_198_90, k141_124_5, k141_19_3